One subsystem of Lreu_draft_3_refined (Lactobacillus_reuteri_MM41A_GEM), a genome-scale metabolic model of Limosilactobacillus reuteri: 11 reactions and 7 genes.
The model file names no subsystems; reactions are grouped by the subsystem or pathway that their identifiers have in BiGG, VMH, KEGG or MetaCyc, so a group may be only a fragment of its pathway.

reaction | equation | compartment | EC | gene rule | PMID
2 hydroxy 3 methylbutanoate dehydrogenase | 3-Methyl-2-oxobutanoate + H+ + NADH ⇌ 2 hydroxy 3 methyl butanoate + NAD+ | cytosol | - | MBLCLPDI_02031 | -
2 hydroxy 3 methylpentanoate dehydrogenase | (S)-3-Methyl-2-oxopentanoate + H+ + NADH ⇌ 2 hydroxy 3 methyl pentanoate + NAD+ | cytosol | - | MBLCLPDI_02031 | -
L 2 hydroxyisocaproate dehydrogenase | 4-Methyl-2-oxopentanoate + H+ + NADH ⇌ L 2 hydroxyisocaproate + NAD+ | cytosol | - | MBLCLPDI_02031 or (MBLCLPDI_00210 or lp_2349_missing or lp_0350_missing) | -
2 oxobutanoyl coa phosphotransacetylation | 2-Methylbutanoyl-CoA + Phosphate → 2 methylbutanoyl p + CoA | cytosol | - | MBLCLPDI_00439 | -
2 methylbutanoyl p acyl kinase | 2 methylbutanoyl p + ADP → 2 methyl butanoic acid + ATP | cytosol | - | LLMG_RS11480_missing or MBLCLPDI_00611 | -
2 methylbutanoic acid transport H symport | 2 methyl butanoic acid [cytosol] + H+ [cytosol] ⇌ 2 methyl butanoic acid [extracellular space] + H+ [extracellular space] | several | - | - | -
Isovaleryl coa phosphotransacetylation | Isovaleryl-CoA + Phosphate → CoA + Isovaleryl phosphate | cytosol | - | MBLCLPDI_00439 | -
Isovaleryl p acyl kinase | ADP + Isovaleryl phosphate → 3 methylbutanoic acid + ATP | cytosol | - | LLMG_RS11480_missing or MBLCLPDI_00611 | -
Isobutyryl phosphotransacetylase | Isobutyryl-CoA + Phosphate → CoA + Isobutyryl phosphate | cytosol | - | MBLCLPDI_00439 | -
Isobutyryl p acyl kinase | ADP + Isobutyryl phosphate → 2 methylpropanoic acid + ATP | cytosol | - | LLMG_RS11480_missing or MBLCLPDI_00611 | -
2 methylpropanoic acid transport H symport | 2 methylpropanoic acid [cytosol] + H+ [cytosol] ⇌ 2 methylpropanoic acid [extracellular space] + H+ [extracellular space] | several | - | - | -

Subsystem: Amino Acid Metabolism